AGORA2 Escherichia coli KTE147: Transport, periplasmatic (part 4 of 6)
Organism: Escherichia coli KTE147
1155 reactions.

576. Glycyl-L-aspartate diffusion extracellular to periplasm (GLYASPtex)
   Glycyl-L-aspartate [extracellular space] ⇌ Glycyl-L-aspartate [periplasm]

577. Glycyl-L-aspartate transport via ABC system, periplasmatic (GLYASPabcpp)
   ATP [cytosol] + Glycyl-L-aspartate [periplasm] + H2O [cytosol] → ADP [cytosol] + Glycyl-L-aspartate [cytosol] + H+ [cytosol] + phosphate [cytosol]

578. glycine betaine diffusion extracellular to periplasm (GLYBtex)
   glycine betaine [extracellular space] ⇌ glycine betaine [periplasm]

579. Glycine betaine transport via ABC system, periplasmatic (GLYBabcpp)
   ATP [cytosol] + glycine betaine [periplasm] + H2O [cytosol] → ADP [cytosol] + glycine betaine [cytosol] + H+ [cytosol] + phosphate [cytosol]

580. Glycine betaine transport via proton symport, reversible, periplasmatic (GLYBt2rpp)
   glycine betaine [periplasm] + H+ [periplasm] ⇌ glycine betaine [cytosol] + H+ [cytosol]

581. Glycerol 3-phosphate diffusion extracellular to periplasm (GLYC3Ptex)
   Glycerol 3-phosphate [extracellular space] ⇌ Glycerol 3-phosphate [periplasm]

582. sn-Glycerol 3-phosphate transport via ABC system, periplasmatic (GLYC3Pabcpp), EC 3.6.3.20
   ATP [cytosol] + Glycerol 3-phosphate [periplasm] + H2O [cytosol] → ADP [cytosol] + Glycerol 3-phosphate [cytosol] + H+ [cytosol] + phosphate [cytosol]

583. glycerol-3-phosphate transport in via proton symport irreversible, periplasmatic (GLYC3Ptipp)
   Glycerol 3-phosphate [periplasm] + H+ [periplasm] → Glycerol 3-phosphate [cytosol] + H+ [cytosol]

584. glycolate diffusion extracellular to periplasm (GLYCLTtex)
   glycolate [extracellular space] ⇌ glycolate [periplasm]

585. glycolate transport via proton symport, reversible, periplasmatic (GLYCLTt2rpp)
   glycolate [periplasm] + H+ [periplasm] ⇌ glycolate [cytosol] + H+ [cytosol]

586. Gly-Cys diffusion extracellular to periplasm (GLYCYStex)
   Gly-Cys [extracellular space] ⇌ Gly-Cys [periplasm]

587. Gly-Cys ABC transporter, periplasmatic (GLYCYSabcpp)
   ATP [cytosol] + Gly-Cys [periplasm] + H2O [cytosol] → ADP [cytosol] + Gly-Cys [cytosol] + H+ [cytosol] + phosphate [cytosol]

588. Glycerol diffusion extracellular to periplasm (GLYCtex)
   Glycerol [extracellular space] ⇌ Glycerol [periplasm]

589. Glycerol Transport via Channel, periplasmatic (GLYCtpp)
   Glycerol [cytosol] ⇌ Glycerol [periplasm]

590. Glycyl-L-glutamine diffusion extracellular to periplasm (GLYGLNtex)
   Glycyl-L-glutamine [extracellular space] ⇌ Glycyl-L-glutamine [periplasm]

591. Glycyl-L-glutamine transport via ABC system, periplasmatic (GLYGLNabcpp)
   ATP [cytosol] + Glycyl-L-glutamine [periplasm] + H2O [cytosol] → ADP [cytosol] + Glycyl-L-glutamine [cytosol] + H+ [cytosol] + phosphate [cytosol]

592. Glycyl-L-glutamate diffusion extracellular to periplasm (GLYGLUtex)
   Glycyl-L-glutamate [extracellular space] ⇌ Glycyl-L-glutamate [periplasm]

593. Glycyl-L-glutamate transport via ABC system, periplasmatic (GLYGLUabcpp)
   ATP [cytosol] + Glycyl-L-glutamate [periplasm] + H2O [cytosol] → ADP [cytosol] + Glycyl-L-glutamate [cytosol] + H+ [cytosol] + phosphate [cytosol]

594. Glycylleucine diffusion extracellular to periplasm (GLYLEUtex)
   Glycylleucine [extracellular space] ⇌ Glycylleucine [periplasm]

595. Transport of Glycylleucine by the Apical Pept1 Amino Acid Transporters, periplasmatic (GLYLEUPEPT1tcpp)
   Glycylleucine [periplasm] + H+ [periplasm] → Glycylleucine [cytosol] + H+ [cytosol]

596. Glycyl-L-methionine diffusion extracellular to periplasm (GLYMETtex)
   Glycyl-L-methionine [extracellular space] ⇌ Glycyl-L-methionine [periplasm]

597. Glycyl-L-methionine transport via ABC system, periplasmatic (GLYMETabcpp)
   ATP [cytosol] + Glycyl-L-methionine [periplasm] + H2O [cytosol] → ADP [cytosol] + Glycyl-L-methionine [cytosol] + H+ [cytosol] + phosphate [cytosol]

598. Glycylphenylalanine diffusion extracellular to periplasm (GLYPHEtex)
   Glycylphenylalanine [extracellular space] ⇌ Glycylphenylalanine [periplasm]

599. Glycyl-L-phenylalanine transport via ABC system, periplasmatic (GLYPHEabcpp)
   ATP [cytosol] + Glycylphenylalanine [periplasm] + H2O [cytosol] → ADP [cytosol] + Glycylphenylalanine [cytosol] + H+ [cytosol] + phosphate [cytosol]

600. Glycylproline diffusion extracellular to periplasm (GLYPROtex)
   Glycylproline [extracellular space] ⇌ Glycylproline [periplasm]

601. Glycyl-L-proline transport via ABC system, periplasmatic (GLYPROabcpp)
   ATP [cytosol] + Glycylproline [periplasm] + H2O [cytosol] → ADP [cytosol] + Glycylproline [cytosol] + H+ [cytosol] + phosphate [cytosol]

602. Glycyl-L-tyrosine diffusion extracellular to periplasm (GLYTYRtex)
   Glycyl-L-tyrosine [extracellular space] ⇌ Glycyl-L-tyrosine [periplasm]

603. Glycyl-L-tyrosine transport via ABC system, periplasmatic (GLYTYRabcpp)
   ATP [cytosol] + Glycyl-L-tyrosine [periplasm] + H2O [cytosol] → ADP [cytosol] + Glycyl-L-tyrosine [cytosol] + H+ [cytosol] + phosphate [cytosol]

604. Glycine diffusion extracellular to periplasm (GLYtex)
   Glycine [extracellular space] ⇌ Glycine [periplasm]

605. Glycine Reversible Transport via Proton Symport, periplasmatic (GLYt2rpp)
   Glycine [periplasm] + H+ [periplasm] ⇌ Glycine [cytosol] + H+ [cytosol]

606. Gemfibrozil 1-O-Beta-Glucuronide diffusion extracellular to periplasm (GMFL_GLCtex)
   Gemfibrozil 1-O-Beta-Glucuronide [extracellular space] ⇌ Gemfibrozil 1-O-Beta-Glucuronide [periplasm]

607. Glucuronate transport in via proton symport Gemfibrozil 1-O-Beta-Glucuronide, periplasmatic (GMFL_GLCt2pp)
   Gemfibrozil 1-O-Beta-Glucuronide [periplasm] + H+ [periplasm] → Gemfibrozil 1-O-Beta-Glucuronide [cytosol] + H+ [cytosol]

608. M3 Glucuronide diffusion extracellular to periplasm (GMFL_MIII_GLCtex)
   M3 Glucuronide [extracellular space] ⇌ M3 Glucuronide [periplasm]

609. Glucuronate transport in via proton symport M3 Glucuronide, periplasmatic (GMFL_MIII_GLCt2pp)
   M3 Glucuronide [periplasm] + H+ [periplasm] → M3 Glucuronide [cytosol] + H+ [cytosol]

610. beta-glucuronidase reaction product export Gemfibrozil M3 (Benzoic Acid Metabolite), periplasmatic (GMFL_MIIItepp)
   Gemfibrozil M3 (Benzoic Acid Metabolite) [cytosol] → Gemfibrozil M3 (Benzoic Acid Metabolite) [periplasm]

611. Gemfibrozil M3 (Benzoic Acid Metabolite) diffusion extracellular to periplasm (GMFL_MIIItex)
   Gemfibrozil M3 (Benzoic Acid Metabolite) [extracellular space] ⇌ Gemfibrozil M3 (Benzoic Acid Metabolite) [periplasm]

612. M2 Glucuronide diffusion extracellular to periplasm (GMFL_MII_GLCtex)
   M2 Glucuronide [extracellular space] ⇌ M2 Glucuronide [periplasm]

613. Glucuronate transport in via proton symport M2 Glucuronide, periplasmatic (GMFL_MII_GLCt2pp)
   M2 Glucuronide [periplasm] + H+ [periplasm] → M2 Glucuronide [cytosol] + H+ [cytosol]

614. beta-glucuronidase reaction product export Gemfibrozil M2 (Benzyl Alcohol Metabolite), periplasmatic (GMFL_MIItepp)
   Gemfibrozil M2 (Benzyl Alcohol Metabolite) [cytosol] → Gemfibrozil M2 (Benzyl Alcohol Metabolite) [periplasm]

615. Gemfibrozil M2 (Benzyl Alcohol Metabolite) diffusion extracellular to periplasm (GMFL_MIItex)
   Gemfibrozil M2 (Benzyl Alcohol Metabolite) [extracellular space] ⇌ Gemfibrozil M2 (Benzyl Alcohol Metabolite) [periplasm]

616. M1 Glucuronide diffusion extracellular to periplasm (GMFL_MI_GLCtex)
   M1 Glucuronide [extracellular space] ⇌ M1 Glucuronide [periplasm]

617. Glucuronate transport in via proton symport M1 Glucuronide, periplasmatic (GMFL_MI_GLCt2pp)
   M1 Glucuronide [periplasm] + H+ [periplasm] → M1 Glucuronide [cytosol] + H+ [cytosol]

618. beta-glucuronidase reaction product export Gemfibrozil M1 (4-Ring Hydroxylated Metabolite), periplasmatic (GMFL_MItepp)
   Gemfibrozil M1 (4-Ring Hydroxylated Metabolite) [cytosol] → Gemfibrozil M1 (4-Ring Hydroxylated Metabolite) [periplasm]

619. Gemfibrozil M1 (4-Ring Hydroxylated Metabolite) diffusion extracellular to periplasm (GMFL_MItex)
   Gemfibrozil M1 (4-Ring Hydroxylated Metabolite) [extracellular space] ⇌ Gemfibrozil M1 (4-Ring Hydroxylated Metabolite) [periplasm]

620. beta-glucuronidase reaction product export Gemfibrozil, periplasmatic (GMFLtepp)
   Gemfibrozil [cytosol] → Gemfibrozil [periplasm]

621. Gemfibrozil diffusion extracellular to periplasm (GMFLtex)
   Gemfibrozil [extracellular space] ⇌ Gemfibrozil [periplasm]

622. Guanosine diffusion extracellular to periplasm (GSNtex)
   Guanosine [extracellular space] ⇌ Guanosine [periplasm]

623. Guanosine Transport in via Proton Symport Reversible, periplasmatic (GSNt2rpp)
   Guanosine [periplasm] + H+ [periplasm] ⇌ Guanosine [cytosol] + H+ [cytosol]

624. glucuronide-thiomethyl-acetaminophen conjugate diffusion extracellular to periplasm (GTACMPtex)
   glucuronide-thiomethyl-acetaminophen conjugate [extracellular space] ⇌ glucuronide-thiomethyl-acetaminophen conjugate [periplasm]

625. Glucuronate transport in via proton symport glucuronide-thiomethyl-acetaminophen conjugate, periplasmatic (GTACMPt2pp)
   glucuronide-thiomethyl-acetaminophen conjugate [periplasm] + H+ [periplasm] → glucuronide-thiomethyl-acetaminophen conjugate [cytosol] + H+ [cytosol]

626. Water diffusion extracellular to periplasm (H2Otex)
   H2O [extracellular space] ⇌ H2O [periplasm]

627. H2O Transport via Diffusion, periplasmatic (H2Otpp)
   H2O [periplasm] ⇌ H2O [cytosol]

628. hydrogen transport, periplasmatic (H2tdpp)
   Hydrogen [cytosol] ⇌ Hydrogen [periplasm]

629. Hydrogen diffusion extracellular to periplasm (H2tex)
   Hydrogen [extracellular space] ⇌ Hydrogen [periplasm]

630. Hexadecanoate (n-C16:0) diffusion extracellular to periplasm (HDCAtex)
   Hexadecanoate (n-C16:0) [extracellular space] ⇌ Hexadecanoate (n-C16:0) [periplasm]

631. Hexadecanoate transport via proton symport, periplasmatic (HDCAt2pp)
   H+ [periplasm] + Hexadecanoate (n-C16:0) [periplasm] → H+ [cytosol] + Hexadecanoate (n-C16:0) [cytosol]

632. hexanesulfonate diffusion extracellular to periplasm (HEXStex)
   hexanesulfonate [extracellular space] ⇌ hexanesulfonate [periplasm]

633. hexanesulfonate transport via ABC system, periplasmatic (HEXSabcpp)
   ATP [cytosol] + H2O [cytosol] + hexanesulfonate [periplasm] → ADP [cytosol] + H+ [cytosol] + hexanesulfonate [cytosol] + phosphate [cytosol]

634. Mercury (Hg+2) ABC transporter, periplasmatic (HG2abcpp)
   ATP [cytosol] + H2O [cytosol] + Hg2+ [cytosol] → ADP [cytosol] + H+ [cytosol] + Hg2+ [periplasm] + phosphate [cytosol]

635. Hg2+ diffusion extracellular to periplasm (HG2tex)
   Hg2+ [extracellular space] ⇌ Hg2+ [periplasm]

636. L-histidine diffusion extracellular to periplasm (HIS_Ltex)
   L-histidine [extracellular space] ⇌ L-histidine [periplasm]

637. Transport of L-Histidine by Y+ Transporter, periplasmatic (HISCAT1pp)
   L-histidine [cytosol] ⇌ L-histidine [periplasm]

638. L-histidine transport via ABC system, periplasmatic (HISabcpp), EC 3.6.3.21
   ATP [cytosol] + H2O [cytosol] + L-histidine [periplasm] → ADP [cytosol] + H+ [cytosol] + L-histidine [cytosol] + phosphate [cytosol]

639. L histidine transport in via proton symport, periplasmatic (HISt2pp)
   H+ [periplasm] + L-histidine [periplasm] → H+ [cytosol] + L-histidine [cytosol]

640. Hesperetin 3,7-Diglucuronide diffusion extracellular to periplasm (HST_37_DIGLCtex)
   Hesperetin 3,7-Diglucuronide [extracellular space] ⇌ Hesperetin 3,7-Diglucuronide [periplasm]

641. Glucuronate transport in via proton symport Hesperetin 3 7-Diglucuronide, periplasmatic (HST_37_DIGLCt2pp)
   H+ [periplasm] + Hesperetin 3,7-Diglucuronide [periplasm] → H+ [cytosol] + Hesperetin 3,7-Diglucuronide [cytosol]

642. Hesperetin 3-O-Glucuronide 7-Sulfate diffusion extracellular to periplasm (HST_3GLC_7Stex)
   Hesperetin 3-O-Glucuronide 7-Sulfate [extracellular space] ⇌ Hesperetin 3-O-Glucuronide 7-Sulfate [periplasm]

643. Glucuronate transport in via proton symport Hesperetin 3-O-Glucuronide 7-Sulfate, periplasmatic (HST_3GLC_7St2pp)
   H+ [periplasm] + Hesperetin 3-O-Glucuronide 7-Sulfate [periplasm] → H+ [cytosol] + Hesperetin 3-O-Glucuronide 7-Sulfate [cytosol]

644. Hesperetin 3-O-Glucuronide (Aglycone Of Hesperidin) diffusion extracellular to periplasm (HST_3_GLCtex)
   Hesperetin 3-O-Glucuronide (Aglycone Of Hesperidin) [extracellular space] ⇌ Hesperetin 3-O-Glucuronide (Aglycone Of Hesperidin) [periplasm]

645. Glucuronate transport in via proton symport Hesperetin 3-O-Glucuronide (Aglycone Of Hesperidin), periplasmatic (HST_3_GLCt2pp)
   H+ [periplasm] + Hesperetin 3-O-Glucuronide (Aglycone Of Hesperidin) [periplasm] → H+ [cytosol] + Hesperetin 3-O-Glucuronide (Aglycone Of Hesperidin) [cytosol]

646. beta-glucuronidase reaction product export Hesperetin 3-O-Glucuronide (Aglycone Of Hesperidin), periplasmatic (HST_3_GLCtepp)
   Hesperetin 3-O-Glucuronide (Aglycone Of Hesperidin) [cytosol] → Hesperetin 3-O-Glucuronide (Aglycone Of Hesperidin) [periplasm]

647. beta-glucuronidase reaction product export Hesperetin 3-O-Sulfate, periplasmatic (HST_3_Stepp)
   Hesperetin 3-O-Sulfate [cytosol] → Hesperetin 3-O-Sulfate [periplasm]

648. Hesperetin 3-O-Sulfate diffusion extracellular to periplasm (HST_3_Stex)
   Hesperetin 3-O-Sulfate [extracellular space] ⇌ Hesperetin 3-O-Sulfate [periplasm]

649. Hesperetin 7-O-Glucuronide 3-Sulfate diffusion extracellular to periplasm (HST_7GLC_3Stex)
   Hesperetin 7-O-Glucuronide 3-Sulfate [extracellular space] ⇌ Hesperetin 7-O-Glucuronide 3-Sulfate [periplasm]

650. Glucuronate transport in via proton symport Hesperetin 7-O-Glucuronide 3-Sulfate, periplasmatic (HST_7GLC_3St2pp)
   H+ [periplasm] + Hesperetin 7-O-Glucuronide 3-Sulfate [periplasm] → H+ [cytosol] + Hesperetin 7-O-Glucuronide 3-Sulfate [cytosol]

651. Hesperetin 7-O-Glucuronide (Aglycone Of Hesperidin) diffusion extracellular to periplasm (HST_7_GLCtex)
   Hesperetin 7-O-Glucuronide (Aglycone Of Hesperidin) [extracellular space] ⇌ Hesperetin 7-O-Glucuronide (Aglycone Of Hesperidin) [periplasm]

652. Glucuronate transport in via proton symport Hesperetin 7-O-Glucuronide (Aglycone Of Hesperidin), periplasmatic (HST_7_GLCt2pp)
   H+ [periplasm] + Hesperetin 7-O-Glucuronide (Aglycone Of Hesperidin) [periplasm] → H+ [cytosol] + Hesperetin 7-O-Glucuronide (Aglycone Of Hesperidin) [cytosol]

653. beta-glucuronidase reaction product export Hesperetin 7-O-Glucuronide (Aglycone Of Hesperidin), periplasmatic (HST_7_GLCtepp)
   Hesperetin 7-O-Glucuronide (Aglycone Of Hesperidin) [cytosol] → Hesperetin 7-O-Glucuronide (Aglycone Of Hesperidin) [periplasm]

654. beta-glucuronidase reaction product export Hesperetin 7-O-Sulfate, periplasmatic (HST_7_Stepp)
   Hesperetin 7-O-Sulfate [cytosol] → Hesperetin 7-O-Sulfate [periplasm]

655. Hesperetin 7-O-Sulfate diffusion extracellular to periplasm (HST_7_Stex)
   Hesperetin 7-O-Sulfate [extracellular space] ⇌ Hesperetin 7-O-Sulfate [periplasm]

656. beta-glucuronidase reaction product export Hesperetin, periplasmatic (HSTtepp)
   Hesperetin [cytosol] → Hesperetin [periplasm]

657. Hesperetin diffusion extracellular to periplasm (HSTtex)
   Hesperetin [extracellular space] ⇌ Hesperetin [periplasm]

658. Hypoxanthine diffusion extracellular to periplasm (HXANtex)
   Hypoxanthine [extracellular space] ⇌ Hypoxanthine [periplasm]

659. Hypoxanthine transport irreversible, periplasmatic (HYXNtipp)
   Hypoxanthine [periplasm] → Hypoxanthine [cytosol]

660. proton diffusion extracellular to periplasm (Htex)
   H+ [extracellular space] ⇌ H+ [periplasm]

661. ibuprofen acyl glucuronide diffusion extracellular to periplasm (IBUPGLUCtex)
   ibuprofen acyl glucuronide [extracellular space] ⇌ ibuprofen acyl glucuronide [periplasm]

662. Glucuronate transport in via proton symport ibuprofen acyl glucuronide, periplasmatic (IBUPGLUCt2pp)
   H+ [periplasm] + ibuprofen acyl glucuronide [periplasm] → H+ [cytosol] + ibuprofen acyl glucuronide [cytosol]

663. beta-glucuronidase reaction product export ibuprofen-S, periplasmatic (IBUP_Stepp)
   ibuprofen-S [cytosol] → ibuprofen-S [periplasm]

664. ibuprofen-S diffusion extracellular to periplasm (IBUP_Stex)
   ibuprofen-S [extracellular space] ⇌ ibuprofen-S [periplasm]

665. L-Idonate diffusion extracellular to periplasm (IDON_Ltex)
   L-Idonate [extracellular space] ⇌ L-Idonate [periplasm]

666. L-idonate transport via proton symport, reversible, periplasmatic (IDONt2rpp), EC 3.6.3
   H+ [periplasm] + L-Idonate [periplasm] ⇌ H+ [cytosol] + L-Idonate [cytosol]

667. L-isoleucine diffusion extracellular to periplasm (ILE_Ltex)
   L-isoleucine [extracellular space] ⇌ L-isoleucine [periplasm]

668. L-isoleucine transport via ABC system, periplasmatic (ILEabcpp)
   ATP [cytosol] + H2O [cytosol] + L-isoleucine [periplasm] → ADP [cytosol] + H+ [cytosol] + L-isoleucine [cytosol] + phosphate [cytosol]

669. L-isoleucine reversible transport via proton symport, periplasmatic (ILEt2rpp)
   H+ [periplasm] + L-isoleucine [periplasm] ⇌ H+ [cytosol] + L-isoleucine [cytosol]

670. Indomethacin Glucuronide diffusion extracellular to periplasm (IMN_GLCtex)
   Indomethacin Glucuronide [extracellular space] ⇌ Indomethacin Glucuronide [periplasm]

671. Glucuronate transport in via proton symport Indomethacin Glucuronide, periplasmatic (IMN_GLCt2pp)
   H+ [periplasm] + Indomethacin Glucuronide [periplasm] → H+ [cytosol] + Indomethacin Glucuronide [cytosol]

672. beta-glucuronidase reaction product export Indomethacin, periplasmatic (IMNtepp)
   Indomethacin [cytosol] → Indomethacin [periplasm]

673. Indomethacin diffusion extracellular to periplasm (IMNtex)
   Indomethacin [extracellular space] ⇌ Indomethacin [periplasm]

674. indole-3-acetate diffusion extracellular to periplasm (IND3ACtex)
   indole-3-acetate [extracellular space] ⇌ indole-3-acetate [periplasm]

675. Indole-3-acetate transport in via proton symport reversible, periplasmatic (IND3ACt2rpp)
   H+ [periplasm] + indole-3-acetate [periplasm] ⇌ H+ [cytosol] + indole-3-acetate [cytosol]

676. Indole diffusion extracellular to periplasm (INDOLEtex)
   Indole [extracellular space] ⇌ Indole [periplasm]

677. Indole transport via proton symport, reversible, periplasmatic (INDOLEt2rpp)
   H+ [periplasm] + Indole [periplasm] ⇌ H+ [cytosol] + Indole [cytosol]

678. Inosine diffusion extracellular to periplasm (INStex)
   Inosine [extracellular space] ⇌ Inosine [periplasm]

679. Inosine Transport in via Proton Symport, Reversible, periplasmatic (INSt2pp)
   H+ [periplasm] + Inosine [periplasm] ⇌ H+ [cytosol] + Inosine [cytosol]

680. Indanyl Glucuronide M1 diffusion extracellular to periplasm (INV_M1tex)
   Indanyl Glucuronide M1 [extracellular space] ⇌ Indanyl Glucuronide M1 [periplasm]

681. Glucuronate transport in via proton symport Indanyl Glucuronide M1, periplasmatic (INV_M1t2pp)
   H+ [periplasm] + Indanyl Glucuronide M1 [periplasm] → H+ [cytosol] + Indanyl Glucuronide M1 [cytosol]

682. beta-glucuronidase reaction product export Indinavir, periplasmatic (INVtepp)
   Indinavir [cytosol] → Indinavir [periplasm]

683. Indinavir diffusion extracellular to periplasm (INVtex)
   Indinavir [extracellular space] ⇌ Indinavir [periplasm]

684. Isethionic acid diffusion extracellular to periplasm (ISETACtex)
   Isethionic acid [extracellular space] ⇌ Isethionic acid [periplasm]

685. isethionate transport via ABC system, periplasmatic (ISETACabcpp)
   ATP [cytosol] + H2O [cytosol] + Isethionic acid [periplasm] → ADP [cytosol] + H+ [cytosol] + Isethionic acid [cytosol] + phosphate [cytosol]

686. Isoniazid diffusion extracellular to periplasm (ISNZDtex)
   Isoniazid [extracellular space] ⇌ Isoniazid [periplasm]

687. Isoniazid permease, periplasmatic (ISNZDppp)
   Isoniazid [periplasm] ⇌ Isoniazid [cytosol]

688. Isosorbide 5-Mononitrate 2-Beta-D-Glucuronide diffusion extracellular to periplasm (ISOSORBIDE_5MN_GLCtex)
   Isosorbide 5-Mononitrate 2-Beta-D-Glucuronide [extracellular space] ⇌ Isosorbide 5-Mononitrate 2-Beta-D-Glucuronide [periplasm]

689. Glucuronate transport in via proton symport Isosorbide 5-Mononitrate 2-Beta-D-Glucuronide, periplasmatic (ISOSORBIDE_5MN_GLCt2pp)
   H+ [periplasm] + Isosorbide 5-Mononitrate 2-Beta-D-Glucuronide [periplasm] → H+ [cytosol] + Isosorbide 5-Mononitrate 2-Beta-D-Glucuronide [cytosol]

690. beta-glucuronidase reaction product export Isosorbide 5-Mononitrate, periplasmatic (ISOSORBIDE_5MNtepp)
   Isosorbide 5-Mononitrate [cytosol] → Isosorbide 5-Mononitrate [periplasm]

691. Isosorbide 5-Mononitrate  diffusion extracellular to periplasm (ISOSORBIDE_5MNtex)
   Isosorbide 5-Mononitrate [extracellular space] ⇌ Isosorbide 5-Mononitrate [periplasm]

692. Ketoprofen Glucuronide diffusion extracellular to periplasm (KPROFEN_GLCtex)
   Ketoprofen Glucuronide [extracellular space] ⇌ Ketoprofen Glucuronide [periplasm]

693. Glucuronate transport in via proton symport Ketoprofen Glucuronide, periplasmatic (KPROFEN_GLCt2pp)
   H+ [periplasm] + Ketoprofen Glucuronide [periplasm] → H+ [cytosol] + Ketoprofen Glucuronide [cytosol]

694. beta-glucuronidase reaction product export Ketoprofen (2-(3-Benzoylphenyl)Propionic Acid), periplasmatic (KPROFENtepp)
   Ketoprofen (2-(3-Benzoylphenyl)Propionic Acid) [cytosol] → Ketoprofen (2-(3-Benzoylphenyl)Propionic Acid) [periplasm]

695. Ketoprofen (2-(3-Benzoylphenyl)Propionic Acid) diffusion extracellular to periplasm (KPROFENtex)
   Ketoprofen (2-(3-Benzoylphenyl)Propionic Acid) [extracellular space] ⇌ Ketoprofen (2-(3-Benzoylphenyl)Propionic Acid) [periplasm]

696. potassium diffusion extracellular to periplasm (Ktex)
   potassium [extracellular space] ⇌ potassium [periplasm]

697. potassium transport via uniport reversible (facilitated diffusion), periplasmatic (Kt1rpp)
   potassium [periplasm] ⇌ potassium [cytosol]

698. potassium proton antiporter irreversible, periplasmatic (Kt3pp)
   H+ [periplasm] + potassium [cytosol] → H+ [cytosol] + potassium [periplasm]

699. Lactulose diffusion extracellular to periplasm (LACTLtex)
   Lactulose [extracellular space] ⇌ Lactulose [periplasm]

700. Lactulose transport via proton symport, periplasmatic (LACTLtpp)
   H+ [periplasm] + Lactulose [periplasm] ⇌ H+ [cytosol] + Lactulose [cytosol]

701. D-lactate diffusion extracellular to periplasm (LAC_Dtex)
   D-lactate [extracellular space] ⇌ D-lactate [periplasm]

702. D-Lactate Transport via Proton Symport, periplasmatic (D_LACt2pp)
   H+ [periplasm] + D-lactate [periplasm] ⇌ H+ [cytosol] + D-lactate [cytosol]

703. L-lactate diffusion extracellular to periplasm (LAC_Ltex)
   L-lactate [extracellular space] ⇌ L-lactate [periplasm]

704. L-Lactate Reversible Transport via Proton Symport, periplasmatic (L_LACt2rpp)
   H+ [periplasm] + L-lactate [periplasm] ⇌ H+ [cytosol] + L-lactate [cytosol]

705. Lactose diffusion extracellular to periplasm (LCTStex)
   Lactose [extracellular space] ⇌ Lactose [periplasm]

706. lactose transport via ABC system (import), periplasmatic (LCTSabcpp)
   ATP [cytosol] + H2O [cytosol] + Lactose [periplasm] → ADP [cytosol] + H+ [cytosol] + Lactose [cytosol] + phosphate [cytosol]

707. Lactose transport via proton symport, periplasmatic (LCTStpp)
   H+ [periplasm] + Lactose [periplasm] ⇌ H+ [cytosol] + Lactose [cytosol]

708. L-cysteate(1-) diffusion extracellular to periplasm (LCYSTtex)
   L-cysteate(1-) [extracellular space] ⇌ L-cysteate(1-) [periplasm]

709. L-cysteate transport via ABC system, periplasmatic (LCYSTabcpp)
   L-cysteate(1-) [periplasm] + ATP [cytosol] + H2O [cytosol] → L-cysteate(1-) [cytosol] + ADP [cytosol] + H+ [cytosol] + phosphate [cytosol]

710. L-leucine diffusion extracellular to periplasm (LEU_Ltex)
   L-leucine [extracellular space] ⇌ L-leucine [periplasm]

711. L-leucine transport via ABC system, periplasmatic (LEUabcpp)
   ATP [cytosol] + H2O [cytosol] + L-leucine [periplasm] → ADP [cytosol] + H+ [cytosol] + L-leucine [cytosol] + phosphate [cytosol]

712. L-leucine reversible transport via proton symport, periplasmatic (LEUt2rpp)
   H+ [periplasm] + L-leucine [periplasm] ⇌ H+ [cytosol] + L-leucine [cytosol]

713. beta-glucuronidase reaction product export Losartan-E3174/ losartan-M6, periplasmatic (LST4EXPtepp)
   Losartan-E3174/ losartan-M6 [cytosol] → Losartan-E3174/ losartan-M6 [periplasm]

714. Losartan-E3174/ losartan-M6 diffusion extracellular to periplasm (LST4EXPtex)
   Losartan-E3174/ losartan-M6 [extracellular space] ⇌ Losartan-E3174/ losartan-M6 [periplasm]

715. Losartan-N1-glucuronide diffusion extracellular to periplasm (LSTN1GLUCtex)
   Losartan-N1-glucuronide [extracellular space] ⇌ Losartan-N1-glucuronide [periplasm]

716. Glucuronate transport in via proton symport Losartan-N1-glucuronide, periplasmatic (LSTN1GLUCt2pp)
   H+ [periplasm] + Losartan-N1-glucuronide [periplasm] → H+ [cytosol] + Losartan-N1-glucuronide [cytosol]

717. Losartan-M4 (glucuronide derivative) diffusion extracellular to periplasm (LSTNM4tex)
   Losartan-M4 (glucuronide derivative) [extracellular space] ⇌ Losartan-M4 (glucuronide derivative) [periplasm]

718. Glucuronate transport in via proton symport Losartan-M4 (glucuronide derivative), periplasmatic (LSTNM4t2pp)
   H+ [periplasm] + Losartan-M4 (glucuronide derivative) [periplasm] → H+ [cytosol] + Losartan-M4 (glucuronide derivative) [cytosol]

719. Losartan-N2-glucuronide / Losartan-M7 diffusion extracellular to periplasm (LSTNM7tex)
   Losartan-N2-glucuronide / Losartan-M7 [extracellular space] ⇌ Losartan-N2-glucuronide / Losartan-M7 [periplasm]

720. Glucuronate transport in via proton symport Losartan-N2-glucuronide / Losartan-M7, periplasmatic (LSTNM7t2pp)
   H+ [periplasm] + Losartan-N2-glucuronide / Losartan-M7 [periplasm] → H+ [cytosol] + Losartan-N2-glucuronide / Losartan-M7 [cytosol]

721. beta-glucuronidase reaction product export Losartan, periplasmatic (LSTNtepp)
   Losartan [cytosol] → Losartan [periplasm]

722. Losartan diffusion extracellular to periplasm (LSTNtex)
   Losartan [extracellular space] ⇌ Losartan [periplasm]

723. Glycodeoxycholic Acid diffusion extracellular to periplasm (M01989tex)
   Glycodeoxycholic Acid [extracellular space] ⇌ Glycodeoxycholic Acid [periplasm]

724. Maltohexaose diffusion extracellular to periplasm (MALTHXtex)
   Maltohexaose [extracellular space] ⇌ Maltohexaose [periplasm]

725. maltohexaose transport via ABC system, periplasmatic (MALTHXabcpp)
   ATP [cytosol] + H2O [cytosol] + Maltohexaose [periplasm] → ADP [cytosol] + H+ [cytosol] + Maltohexaose [cytosol] + phosphate [cytosol]

726. maltotriose diffusion extracellular to periplasm (MALTTRtex)
   maltotriose [extracellular space] ⇌ maltotriose [periplasm]

727. Maltotriose transport via ABC system, periplasmatic (MALTTRabcpp), EC 3.6.3
   ATP [cytosol] + H2O [cytosol] + maltotriose [periplasm] → ADP [cytosol] + H+ [cytosol] + maltotriose [cytosol] + phosphate [cytosol]

728. Maltose diffusion extracellular to periplasm (MALTtex)
   Maltose [extracellular space] ⇌ Maltose [periplasm]

729. maltose transport via ABC system, periplasmatic (MALTabcpp), EC 3.6.3.19
   ATP [cytosol] + H2O [cytosol] + Maltose [periplasm] → ADP [cytosol] + H+ [cytosol] + Maltose [cytosol] + phosphate [cytosol]

730. maltose transport via PEP:Pyr PTS, periplasmatic (MALTptspp)
   Maltose [periplasm] + Phosphoenolpyruvate [cytosol] → Maltose 6-phosphate [cytosol] + Pyruvate [cytosol]

731. (S)-malate(2-) diffusion extracellular to periplasm (MAL_Ltex)
   L-malate [extracellular space] ⇌ L-malate [periplasm]

732. Malate transport via proton symport (2 H), periplasmatic (MALt2_2pp)
   2 H+ [periplasm] + L-malate [periplasm] → 2 H+ [cytosol] + L-malate [cytosol]

733. L-malate reversible transport via proton symport, periplasmatic (MALt2rpp)
   H+ [periplasm] + L-malate [periplasm] ⇌ H+ [cytosol] + L-malate [cytosol]

734. D-Mannose 6-phosphate diffusion extracellular to periplasm (MAN6Ptex)
   D-Mannose 6-phosphate [extracellular space] ⇌ D-Mannose 6-phosphate [periplasm]

735. Mannose-6-phosphate transport via phosphate antiport, periplasmatic (MAN6Pt6_2pp)
   D-Mannose 6-phosphate [periplasm] + 2 phosphate [cytosol] → D-Mannose 6-phosphate [cytosol] + 2 phosphate [periplasm]

736. mannotriose (beta-1,4) diffusion extracellular to periplasm (MANTRtex)
   mannotriose (beta-1,4) [extracellular space] ⇌ mannotriose (beta-1,4) [periplasm]

737. mannotriose transport via ABC transporter, periplasmatic (MANTRabcpp)
   ATP [cytosol] + H2O [cytosol] + mannotriose (beta-1,4) [periplasm] → ADP [cytosol] + H+ [cytosol] + mannotriose (beta-1,4) [cytosol] + phosphate [cytosol]

738. D-Mannose diffusion extracellular to periplasm (MANtex)
   D-Mannose [extracellular space] ⇌ D-Mannose [periplasm]

739. mannose transport via ABC transporter, periplasmatic (MANabcpp)
   ATP [cytosol] + H2O [cytosol] + D-Mannose [periplasm] → ADP [cytosol] + H+ [cytosol] + D-Mannose [cytosol] + phosphate [cytosol]

740. D-mannose transport via PEP:Pyr PTS, periplasmatic (MANptspp)
   D-Mannose [periplasm] + Phosphoenolpyruvate [cytosol] → D-Mannose 6-phosphate [cytosol] + Pyruvate [cytosol]

741. Midazolam-Glucuronide diffusion extracellular to periplasm (MDZGLCtex)
   Midazolam-Glucuronide [extracellular space] ⇌ Midazolam-Glucuronide [periplasm]

742. Glucuronate transport in via proton symport Midazolam-glucuronide, periplasmatic (MDZGLCt2pp)
   H+ [periplasm] + Midazolam-Glucuronide [periplasm] → H+ [cytosol] + Midazolam-Glucuronide [cytosol]

743. Midazolam Glucuronide diffusion extracellular to periplasm (MDZ_GLCtex)
   Midazolam Glucuronide [extracellular space] ⇌ Midazolam Glucuronide [periplasm]

744. Glucuronate transport in via proton symport Midazolam Glucuronide, periplasmatic (MDZ_GLCt2pp)
   H+ [periplasm] + Midazolam Glucuronide [periplasm] → H+ [cytosol] + Midazolam Glucuronide [cytosol]

745. beta-glucuronidase reaction product export Midazolam, periplasmatic (MDZtepp)
   Midazolam [cytosol] → Midazolam [periplasm]

746. Midazolam diffusion extracellular to periplasm (MDZtex)
   Midazolam [extracellular space] ⇌ Midazolam [periplasm]

747. methanol diffusion extracellular to periplasm (MEOHtex)
   methanol [extracellular space] ⇌ methanol [periplasm]

748. Methanol Diffusion, periplasmatic (MEOHt2pp)
   methanol [periplasm] ⇌ methanol [cytosol]

749. L-methionyl-L-alanine diffusion extracellular to periplasm (METALAtex)
   L-methionyl-L-alanine [extracellular space] ⇌ L-methionyl-L-alanine [periplasm]

750. L-methionyl-L-alanine transport via ABC system, periplasmatic (METALAabcpp)
   ATP [cytosol] + H2O [cytosol] + L-methionyl-L-alanine [periplasm] → ADP [cytosol] + H+ [cytosol] + L-methionyl-L-alanine [cytosol] + phosphate [cytosol]

751. L-methionine-R-sulfoxide diffusion extracellular to periplasm (METSOX_R_Ltex)
   L-methionine-R-sulfoxide [extracellular space] ⇌ L-methionine-R-sulfoxide [periplasm]

752. L-methionine R-oxide transport via ABC system, periplasmatic (METSOX2abcpp)
   ATP [cytosol] + H2O [cytosol] + L-methionine-R-sulfoxide [periplasm] → ADP [cytosol] + H+ [cytosol] + L-methionine-R-sulfoxide [cytosol] + phosphate [cytosol]

753. L-Methionine Sulfoxide diffusion extracellular to periplasm (METSOX_S_Ltex)
   L-Methionine Sulfoxide [extracellular space] ⇌ L-Methionine Sulfoxide [periplasm]

754. L-methionine S-oxide transport via ABC system, periplasmatic (METSOX1abcpp)
   ATP [cytosol] + H2O [cytosol] + L-Methionine Sulfoxide [periplasm] → ADP [cytosol] + H+ [cytosol] + L-Methionine Sulfoxide [cytosol] + phosphate [cytosol]

755. D-Methionine diffusion extracellular to periplasm (MET_Dtex)
   D-Methionine [extracellular space] ⇌ D-Methionine [periplasm]

756. D-methionine transport via ABC system, periplasmatic (METDabcpp)
   ATP [cytosol] + H2O [cytosol] + D-Methionine [periplasm] → ADP [cytosol] + H+ [cytosol] + D-Methionine [cytosol] + phosphate [cytosol]

757. L-methionine diffusion extracellular to periplasm (MET_Ltex)
   L-methionine [extracellular space] ⇌ L-methionine [periplasm]

758. L-methionine transport via ABC system, periplasmatic (METabcpp)
   ATP [cytosol] + H2O [cytosol] + L-methionine [periplasm] → ADP [cytosol] + H+ [cytosol] + L-methionine [cytosol] + phosphate [cytosol]

759. magnesium diffusion extracellular to periplasm (MG2tex)
   magnesium [extracellular space] ⇌ magnesium [periplasm]

760. magnesium transport via ABC system, periplasmatic (MG2abcpp)
   ATP [cytosol] + H2O [cytosol] + magnesium [periplasm] → ADP [cytosol] + H+ [cytosol] + magnesium [cytosol] + phosphate [cytosol]

761. magnesium transport in/out via permease (no H+), periplasmatic (MGt5pp)
   magnesium [cytosol] ⇌ magnesium [periplasm]

762. Misonidazole Glucuronide diffusion extracellular to periplasm (MISO_GLCtex)
   Misonidazole Glucuronide [extracellular space] ⇌ Misonidazole Glucuronide [periplasm]

763. Glucuronate transport in via proton symport Misonidazole Glucuronide, periplasmatic (MISO_GLCt2pp)
   H+ [periplasm] + Misonidazole Glucuronide [periplasm] → H+ [cytosol] + Misonidazole Glucuronide [cytosol]

764. beta-glucuronidase reaction product export Misonidazole, periplasmatic (MISOtepp)
   Misonidazole [cytosol] → Misonidazole [periplasm]

765. Misonidazole diffusion extracellular to periplasm (MISOtex)
   Misonidazole [extracellular space] ⇌ Misonidazole [periplasm]

766. Menaquinone Secretion/ Uptake (Menaquinone 8), periplasmatic (MK8tpp)
   Menaquinone 8 [cytosol] ⇌ Menaquinone 8 [periplasm]

767. Menaquinone 8 diffusion extracellular to periplasm (MQN8tex)
   Menaquinone 8 [extracellular space] ⇌ Menaquinone 8 [periplasm]

768. Mn2+ diffusion extracellular to periplasm (MN2tex)
   Mn2+ [extracellular space] ⇌ Mn2+ [periplasm]

769. manganese transport in via proton symport, periplasmatic (MNt2pp)
   H+ [periplasm] + Mn2+ [periplasm] → H+ [cytosol] + Mn2+ [cytosol]

770. D-Mannitol diffusion extracellular to periplasm (MNLtex)
   D-Mannitol [extracellular space] ⇌ D-Mannitol [periplasm]

771. mannitol transport via PEP:Pyr PTS, periplasmatic (MNLptspp)
   D-Mannitol [periplasm] + Phosphoenolpyruvate [cytosol] → D-Mannitol 1-phosphate [cytosol] + Pyruvate [cytosol]